One subsystem of SRR9274798.asm1 (Gibbons-Lab/2021_microbiome_course_data), a genome-scale metabolic model of an organism or community that the file does not name: 5 reactions and 2 genes.
The model file names no subsystems; reactions are grouped by the subsystem or pathway that their identifiers have in BiGG, VMH, KEGG or MetaCyc, so a group may be only a fragment of its pathway.

reaction | equation | compartment | EC | gene rule | PMID
Alpha-D-Glucose 1-epimerase | D-Glucose <-> Beta-D-Glucose | cytosol | - | - | -
ATP D-glucose 6-phosphotransferase | ATP + Beta-D-Glucose -> ADP + Beta D glucose 6 phosphate + H+ | cytosol | - | k141_21_60 | -
Hexokinase (D-glucose:ATP) | ATP + D-Glucose -> ADP + D-Glucose 6-phosphate + H+ | cytosol | - | k141_21_60 | -
Hexokinase (D-fructose:ATP) | ATP + D-Fructose -> ADP + D-Fructose 6-phosphate + H+ | cytosol | - | k141_32_86 | -
Ribokinase reversible | ATP + D-Ribose -> ADP + Alpha-D-Ribose 5-phosphate + H+ | cytosol | - | k141_32_86 | -

Subsystem: Carbohydrate Metabolism